A KEGG organism pathway
Organism: Shouchella lehensis (Prokaryotes > Bacteria > Bacilli > Shouchella) (part 3 of 3)
Genes are placed on KEGG's reference pathway by orthology. The organism may not use every step.

Further reactions
  Links D-Glyceraldehyde and D-Glycerate. D-Glyceraldehyde + NAD+ + H2O <=> D-Glycerate + NADH + H+ (R01752, EC 1.2.1.3). Catalysed by aldehyde dehydrogenase (NAD+): BleG1_1169, BleG1_3881.
  CDP-diacylglycerol <=> Phosphatidylserine. CDP-diacylglycerol + L-Serine <=> CMP + Phosphatidylserine (R01800, EC 2.7.8.8). Catalysed by CDP-diacylglycerol---serine O-phosphatidyltransferase: BleG1_1430.
  Phosphatidylserine <=> Phosphatidylethanolamine. Phosphatidylserine <=> Phosphatidylethanolamine + CO2 (R02055, EC 4.1.1.65). Catalysed by phosphatidylserine decarboxylase: BleG1_1431.
  Phosphatidate <=> CDP-diacylglycerol. CTP + Phosphatidate <=> Diphosphate + CDP-diacylglycerol (R01799, EC 2.7.7.41). Catalysed by phosphatidate cytidylyltransferase: BleG1_2224.
  Phosphatidate <=> 1-Acyl-sn-glycerol 3-phosphate. Phosphatidate + CoA <=> 1-Acyl-sn-glycerol 3-phosphate + Acyl-CoA (R02241, EC 2.3.1.51). Catalysed by 1-acyl-sn-glycerol-3-phosphate acyltransferase: BleG1_2047.
  1,2-Diacyl-sn-glycerol <=> Phosphatidate. ATP + 1,2-Diacyl-sn-glycerol <=> ADP + Phosphatidate (R02240, EC 2.7.1.107). Catalysed by diacylglycerol kinase (ATP): BleG1_1050.
  ADP <=> ATP. ATP + NDP <=> ADP + Nucleoside triphosphate (R00331, EC 2.7.4.6). Catalysed by nucleoside-diphosphate kinase: BleG1_2031.
  L-Ornithine <=> L-Glutamate 5-semialdehyde. L-Ornithine + 2-Oxoglutarate <=> L-Glutamate 5-semialdehyde + L-Glutamate (R00667, EC 2.6.1.13). Catalysed by ornithine--oxo-acid transaminase: BleG1_3827.
  L-Glutamate 5-semialdehyde <=> L-Glutamyl 5-phosphate. L-Glutamate 5-semialdehyde + Orthophosphate + NADP+ <=> L-Glutamyl 5-phosphate + NADPH + H+ (R03313, EC 1.2.1.41). Catalysed by glutamate-5-semialdehyde dehydrogenase: BleG1_1298.
  N-Acetyl-L-glutamate 5-semialdehyde <=> N-Acetyl-L-glutamate 5-phosphate. N-Acetyl-L-glutamate 5-semialdehyde + Orthophosphate + NADP+ <=> N-Acetyl-L-glutamate 5-phosphate + NADPH + H+ (R03443, EC 1.2.1.38). Catalysed by N-acetyl-gamma-glutamyl-phosphate reductase: BleG1_2556.
  S-Adenosylmethioninamine + Putrescine <=> Spermidine. S-Adenosylmethioninamine + Putrescine <=> 5'-Methylthioadenosine + Spermidine (R01920, EC 2.5.1.16). Catalysed by spermidine synthase: BleG1_3757.
  sn-Glycerol 3-phosphate <=> Glycerone phosphate. sn-Glycerol 3-phosphate + NAD+ <=> Glycerone phosphate + NADH + H+ (R00842, EC 1.1.1.94). Catalysed by glycerol-3-phosphate dehydrogenase (NAD(P)+): BleG1_2042.
  sn-Glycerol 3-phosphate <=> Glycerone phosphate. sn-Glycerol 3-phosphate + NADP+ <=> Glycerone phosphate + NADPH + H+ (R00844, EC 1.1.1.94). Catalysed by glycerol-3-phosphate dehydrogenase (NAD(P)+): BleG1_2042.
  sn-Glycerol 3-phosphate <=> Glycerone phosphate. sn-Glycerol 3-phosphate + FAD <=> Glycerone phosphate + FADH2 (R00848, EC 1.1.5.3). Catalysed by glycerol-3-phosphate dehydrogenase: BleG1_1147, BleG1_1312, BleG1_3883.
  sn-Glycerol 3-phosphate <=> 1-Acyl-sn-glycerol 3-phosphate. Acyl phosphate + sn-Glycerol 3-phosphate <=> 1-Acyl-sn-glycerol 3-phosphate + Orthophosphate (R12241, EC 2.3.1.275). Catalysed by acyl phosphate:glycerol-3-phosphate acyltransferase: BleG1_2043.
  D-Ribulose 5-phosphate <=> D-Xylulose 5-phosphate (R01529, EC 5.1.3.1). Catalysed by ribulose-phosphate 3-epimerase: BleG1_2300.
  2-Polyprenyl-6-methoxy-1,4-benzoquinone <=> 2-Polyprenyl-3-methyl-6-methoxy-1,4-benzoquinone. 2-Polyprenyl-6-methoxy-1,4-benzoquinone + S-Adenosyl-L-methionine <=> 2-Polyprenyl-3-methyl-6-methoxy-1,4-benzoquinone + S-Adenosyl-L-homocysteine (R08774). Catalysed by demethylmenaquinone methyltransferase / 2-methoxy-6-polyprenyl-1,4-benzoquinol methylase: BleG1_2034.
  D-Fructose 6-phosphate <=> D-Fructose 1,6-bisphosphate. ATP + D-Fructose 6-phosphate <=> ADP + D-Fructose 1,6-bisphosphate (R00756, EC 2.7.1.11). Catalysed by 6-phosphofructokinase 1: BleG1_2712.
  D-Fructose 1,6-bisphosphate <=> Glycerone phosphate + D-Glyceraldehyde 3-phosphate (R01068, EC 4.1.2.13). Catalysed by fructose-bisphosphate aldolase, class I: BleG1_0512; fructose-bisphosphate aldolase, class II: BleG1_3341, BleG1_3742.
  D-Glyceraldehyde 3-phosphate <=> Glycerone phosphate (R01015, EC 5.3.1.1). Catalysed by triosephosphate isomerase (TIM): BleG1_2997.
  D-Glyceraldehyde 3-phosphate <=> 3-Phospho-D-glyceroyl phosphate. D-Glyceraldehyde 3-phosphate + Orthophosphate + NAD+ <=> 3-Phospho-D-glyceroyl phosphate + NADH + H+ (R01061, EC 1.2.1.12, 1.2.1.59). Catalysed by glyceraldehyde 3-phosphate dehydrogenase (phosphorylating): BleG1_2999; glyceraldehyde-3-phosphate dehydrogenase (NAD(P)+) (phosphorylating): BleG1_2698.
  D-Glyceraldehyde 3-phosphate <=> 3-Phospho-D-glyceroyl phosphate. D-Glyceraldehyde 3-phosphate + Orthophosphate + NADP+ <=> 3-Phospho-D-glyceroyl phosphate + NADPH + H+ (R01063, EC 1.2.1.59). Catalysed by glyceraldehyde-3-phosphate dehydrogenase (NAD(P)+) (phosphorylating): BleG1_2698.
  D-Glyceraldehyde 3-phosphate + D-Fructose 6-phosphate <=> D-Erythrose 4-phosphate + D-Xylulose 5-phosphate. D-Fructose 6-phosphate + D-Glyceraldehyde 3-phosphate <=> D-Erythrose 4-phosphate + D-Xylulose 5-phosphate (R01067, EC 2.2.1.1). Catalysed by transketolase: BleG1_2159.
  D-Glyceraldehyde 3-phosphate + Sedoheptulose 7-phosphate <=> D-Xylulose 5-phosphate + D-Ribose 5-phosphate. Sedoheptulose 7-phosphate + D-Glyceraldehyde 3-phosphate <=> D-Ribose 5-phosphate + D-Xylulose 5-phosphate (R01641, EC 2.2.1.1). Catalysed by transketolase: BleG1_2159.
  D-Ribose 5-phosphate <=> 5-Phospho-alpha-D-ribose 1-diphosphate. ATP + D-Ribose 5-phosphate <=> AMP + 5-Phospho-alpha-D-ribose 1-diphosphate (R01049, EC 2.7.6.1). Catalysed by ribose-phosphate pyrophosphokinase: BleG1_3096, BleG1_4067.
  D-Ribose 5-phosphate <=> D-Ribulose 5-phosphate (R01056, EC 5.3.1.6). Catalysed by ribose 5-phosphate isomerase B: BleG1_3724.
  D-Glyceraldehyde 3-phosphate + Sedoheptulose 7-phosphate <=> D-Erythrose 4-phosphate + D-Fructose 6-phosphate. Sedoheptulose 7-phosphate + D-Glyceraldehyde 3-phosphate <=> D-Erythrose 4-phosphate + D-Fructose 6-phosphate (R08575, EC 2.2.1.2). Catalysed by transaldolase: BleG1_3741.
  D-Fructose 6-phosphate <=> D-Fructose 1,6-bisphosphate. D-Fructose 1,6-bisphosphate + H2O <=> D-Fructose 6-phosphate + Orthophosphate (R00762, EC 3.1.3.11). Catalysed by fructose-1,6-bisphosphatase II: BleG1_3739.
  L-2-Aminoadipate <=> 2-Oxoadipate. L-2-Aminoadipate + 2-Oxoglutarate <=> 2-Oxoadipate + L-Glutamate (R01939, EC 2.6.1.39). Catalysed by 2-aminoadipate transaminase: BleG1_1317.
  2-Oxoadipate <=> Glutaryl-CoA. 2-Oxoadipate + CoA + NAD+ <=> Glutaryl-CoA + CO2 + NADH + H+ (R01933, EC 1.2.1.-). Catalysed by dihydrolipoyl dehydrogenase: BleG1_2399, BleG1_2431; 2-oxoglutarate dehydrogenase E2 component (dihydrolipoamide succinyltransferase): BleG1_2107.
  Indole <=> L-Tryptophan. L-Serine + Indole <=> L-Tryptophan + H2O (R00674, EC 4.2.1.20). Catalysed by tryptophan synthase alpha chain: BleG1_2021; tryptophan synthase beta chain: BleG1_2022.
  S-Adenosyl-L-methionine <=> S-Adenosylmethioninamine. S-Adenosyl-L-methionine + H+ <=> S-Adenosylmethioninamine + CO2 (R00178, EC 4.1.1.50). Catalysed by S-adenosylmethionine decarboxylase: BleG1_2697.
  2,3,4,5-Tetrahydrodipicolinate <=> N-Acetyl-L-2-amino-6-oxopimelate. 2,3,4,5-Tetrahydrodipicolinate + Acetyl-CoA + H2O <=> N-Acetyl-L-2-amino-6-oxopimelate + CoA (R04364, EC 2.3.1.89). Catalysed by tetrahydrodipicolinate N-acetyltransferase: BleG1_2412.
  L-Arginine <=> Agmatine. L-Arginine <=> Agmatine + CO2 (R00566, EC 4.1.1.19). Catalysed by arginine decarboxylase: BleG1_0598, BleG1_2390.
  Agmatine <=> Putrescine. Agmatine + H2O <=> Putrescine + Urea (R01157, EC 3.5.3.11). Catalysed by agmatinase: BleG1_3502, BleG1_3692, BleG1_3756.
  Propanoyl-CoA <=> (S)-Methylmalonyl-CoA. ATP + Propanoyl-CoA + HCO3- <=> ADP + Orthophosphate + (S)-Methylmalonyl-CoA (R01859, EC 6.4.1.3). Catalysed by propionyl-CoA carboxylase beta subunit: BleG1_2571.
  Prephenate <=> 3-(4-Hydroxyphenyl)pyruvate. Prephenate + NAD+ <=> 3-(4-Hydroxyphenyl)pyruvate + CO2 + NADH + H+ (R01728, EC 1.3.1.12). Catalysed by prephenate dehydrogenase: BleG1_2019.
  Isocitrate <=> Oxalosuccinate. Isocitrate + NADP+ <=> Oxalosuccinate + NADPH + H+ (R01899, EC 1.1.1.42). Catalysed by isocitrate dehydrogenase: BleG1_2708.
  Oxalosuccinate <=> 2-Oxoglutarate. Oxalosuccinate <=> 2-Oxoglutarate + CO2 (R00268, EC 1.1.1.42). Catalysed by isocitrate dehydrogenase: BleG1_2708.
  (S)-Malate <=> Oxaloacetate. (S)-Malate + Quinone <=> Oxaloacetate + Hydroquinone (R00361, EC 1.1.5.4). Catalysed by malate dehydrogenase (quinone): BleG1_3940.
  (S)-Malate <=> Fumarate. (S)-Malate <=> Fumarate + H2O (R01082, EC 4.2.1.2). Catalysed by fumarate hydratase, class II: BleG1_1553.
  D-Glucose 1-phosphate <=> alpha-D-Glucose 6-phosphate (R00959, EC 5.4.2.2). Catalysed by phosphoglucomutase: BleG1_1313.
  alpha-D-Glucose 6-phosphate <=> beta-D-Glucose 6-phosphate (R02739, EC 5.3.1.9). Catalysed by glucose-6-phosphate isomerase: BleG1_2902.
  beta-D-Glucose 6-phosphate <=> D-Glucono-1,5-lactone 6-phosphate. beta-D-Glucose 6-phosphate + NADP+ <=> D-Glucono-1,5-lactone 6-phosphate + NADPH + H+ (R02736, EC 1.1.1.363, 1.1.1.49). Catalysed by glucose-6-phosphate 1-dehydrogenase: BleG1_1677.
  D-Glucono-1,5-lactone 6-phosphate <=> 6-Phospho-D-gluconate. D-Glucono-1,5-lactone 6-phosphate + H2O <=> 6-Phospho-D-gluconate (R02035, EC 3.1.1.31). Catalysed by 6-phosphogluconolactonase: BleG1_3268.
  6-Phospho-D-gluconate <=> D-Ribulose 5-phosphate. 6-Phospho-D-gluconate + NADP+ <=> D-Ribulose 5-phosphate + CO2 + NADPH + H+ (R01528, EC 1.1.1.44). Catalysed by 6-phosphogluconate dehydrogenase: BleG1_1679.
  6-Phospho-D-gluconate <=> D-Ribulose 5-phosphate. 6-Phospho-D-gluconate + NAD+ <=> D-Ribulose 5-phosphate + CO2 + NADH + H+ (R10221, EC 1.1.1.343). Catalysed by 6-phosphogluconate dehydrogenase: BleG1_1679.
  beta-D-Glucose 6-phosphate <=> D-Glucono-1,5-lactone 6-phosphate. beta-D-Glucose 6-phosphate + NAD+ <=> D-Glucono-1,5-lactone 6-phosphate + NADH + H+ (R10907, EC 1.1.1.363). Catalysed by glucose-6-phosphate 1-dehydrogenase: BleG1_1677.
  alpha-D-Glucose 6-phosphate <=> beta-D-Fructose 6-phosphate (R02740, EC 5.3.1.9). Catalysed by glucose-6-phosphate isomerase: BleG1_2902.
  alpha-D-Glucose 6-phosphate <=> D-Fructose 6-phosphate (R13199, EC 5.3.1.9). Catalysed by glucose-6-phosphate isomerase: BleG1_2902.
  D-Glucose 1-phosphate <=> D-Glucose 6-phosphate (R08639, EC 5.4.2.2). Catalysed by phosphoglucomutase: BleG1_1313.
  D-Glucose 6-phosphate <=> D-Glucose. ATP + D-Glucose <=> ADP + D-Glucose 6-phosphate (R00299, EC 2.7.1.2). Catalysed by glucokinase: BleG1_1538.
  D-Gluconic acid <=> 6-Phospho-D-gluconate. ATP + D-Gluconic acid <=> ADP + 6-Phospho-D-gluconate (R01737, EC 2.7.1.12). Catalysed by gluconokinase: BleG1_1944.
  D-Glucose 6-phosphate <=> D-Fructose 6-phosphate (R00771, EC 5.3.1.9). Catalysed by glucose-6-phosphate isomerase: BleG1_2902.
  1D-myo-Inositol 3-phosphate <=> myo-Inositol. 1D-myo-Inositol 3-phosphate + H2O <=> myo-Inositol + Orthophosphate (R01187, EC 3.1.3.25). Catalysed by myo-inositol-1(or 4)-monophosphatase: BleG1_0480, BleG1_2386.
  myo-Inositol <=> 2,4,6/3,5-Pentahydroxycyclohexanone. myo-Inositol + NAD+ <=> 2,4,6/3,5-Pentahydroxycyclohexanone + NADH + H+ (R01183, EC 1.1.1.18). Catalysed by myo-inositol 2-dehydrogenase / D-chiro-inositol 1-dehydrogenase: BleG1_0259, BleG1_0987.
  Starch <=> Maltose + Dextrin. Starch <=> Dextrin + Maltose (R02112, EC 3.2.1.1, 3.2.1.133). Catalysed by alpha-amylase: BleG1_3658; cyclomaltodextrinase / maltogenic alpha-amylase / neopullulanase: BleG1_0772.
  Maltodextrin <=> Maltose. Maltodextrin + H2O <=> Maltose (R11262, EC 3.2.1.1, 3.2.1.133). Catalysed by alpha-amylase: BleG1_3658; cyclomaltodextrinase / maltogenic alpha-amylase / neopullulanase: BleG1_0772.
  L-Homoserine <=> O-Succinyl-L-homoserine. Succinyl-CoA + L-Homoserine <=> CoA + O-Succinyl-L-homoserine (R01777, EC 2.3.1.46). Catalysed by homoserine O-succinyltransferase/O-acetyltransferase: BleG1_2140.
  O-Succinyl-L-homoserine <=> Succinate + L-Cystathionine. O-Succinyl-L-homoserine + L-Cysteine <=> L-Cystathionine + Succinate (R03260, EC 2.5.1.48). Catalysed by cystathionine gamma-synthase: BleG1_2053, BleG1_4015.
  Succinate <=> Succinyl-CoA. ATP + Succinate + CoA <=> ADP + Orthophosphate + Succinyl-CoA (R00405, EC 6.2.1.5). Catalysed by succinyl-CoA synthetase alpha subunit: BleG1_2267; succinyl-CoA synthetase beta subunit: BleG1_2268.
  Succinate <=> Fumarate. Quinone + Succinate <=> Hydroquinone + Fumarate (R02164, EC 1.3.5.1). Catalysed by succinate dehydrogenase flavoprotein subunit: BleG1_2655; succinate dehydrogenase iron-sulfur subunit: BleG1_2654; succinate dehydrogenase cytochrome b subunit: BleG1_2656.
  L-Threonine <=> Glycine. L-Threonine <=> Glycine + Acetaldehyde (R00751, EC 4.1.2.48). Catalysed by threonine aldolase: BleG1_0502.
  L-Threonine <=> 2-Oxobutanoate. L-Threonine <=> 2-Oxobutanoate + Ammonia (R00996, EC 4.3.1.19). Catalysed by threonine dehydratase: BleG1_1980.
  Penicillin <=> 6-Aminopenicillanate. Penicillin + H2O <=> Carboxylate + 6-Aminopenicillanate (R02170, EC 3.5.1.11). Catalysed by penicillin G amidase: BleG1_1029.
  Penicillin <=> Penicilloic acid. Penicillin + H2O <=> Penicilloic acid (R06363, EC 3.5.2.6). Catalysed by beta-lactamase class A: BleG1_0471.
  Fe-coproporphyrin III <=> Coproporphyrin III. Fe-coproporphyrin III + 2 H+ <=> Coproporphyrin III + Fe2+ (R11329, EC 4.99.1.9). Catalysed by protoporphyrin/coproporphyrin ferrochelatase: BleG1_1354.
  Aminofructose 6-phosphate <=> Iminoerythrose 4-phosphate. Aminofructose 6-phosphate + D-Ribose 5-phosphate <=> Iminoerythrose 4-phosphate + Sedoheptulose 7-phosphate (R06590, EC 2.2.1.1). Catalysed by transketolase: BleG1_2159.
  4,4'-Diaponeurosporene <=> 4,4'-Diaponeurosporenic acid. 4,4'-Diaponeurosporene + 3 Reduced acceptor + 3 Oxygen <=> 4,4'-Diaponeurosporenic acid + 3 Acceptor + 4 H2O (R07654). Catalysed by diapolycopene oxygenase: BleG1_3942.
  4,4'-Diaponeurosporene <=> 4,4'-Diapolycopene. 4,4'-Diaponeurosporene + FAD <=> 4,4'-Diapolycopene + FADH2 (R09746, EC 1.3.8.2). Catalysed by 4,4'-diapophytoene desaturase: BleG1_1579.
  4,4'-Diapolycopene <=> 4,4'-Diapolycopenedial. 4,4'-Diapolycopene + 4 Reduced acceptor + 4 Oxygen <=> 4,4'-Diapolycopenedial + 4 Acceptor + 6 H2O (R09671, EC 1.14.99.44). Catalysed by diapolycopene oxygenase: BleG1_3942.
  AMP <=> ADP. ATP + AMP <=> 2 ADP (R00127, EC 2.7.4.3). Catalysed by adenylate kinase: BleG1_0055.
  IMP <=> 1-(5'-Phosphoribosyl)-5-formamido-4-imidazolecarboxamide. IMP + H2O <=> 1-(5'-Phosphoribosyl)-5-formamido-4-imidazolecarboxamide (R01127, EC 3.5.4.10). Catalysed by phosphoribosylaminoimidazolecarboxamide formyltransferase / IMP cyclohydrolase: BleG1_1004.
  IMP <=> Xanthosine 5'-phosphate. IMP + NAD+ + H2O <=> Xanthosine 5'-phosphate + NADH + H+ (R01130, EC 1.1.1.205). Catalysed by IMP dehydrogenase: BleG1_4010.
  Xanthosine 5'-phosphate <=> Xanthine. Xanthosine 5'-phosphate + Diphosphate <=> Xanthine + 5-Phospho-alpha-D-ribose 1-diphosphate (R02142, EC 2.4.2.22, 2.4.2.8). Catalysed by hypoxanthine phosphoribosyltransferase: BleG1_4092; xanthine phosphoribosyltransferase: BleG1_1267.
  Xanthosine 5'-phosphate <=> Xanthosine. Xanthosine 5'-phosphate + H2O <=> Xanthosine + Orthophosphate (R02719, EC 3.1.3.5). Catalysed by 5'-nucleotidase / UDP-sugar diphosphatase: BleG1_0962, BleG1_3371.
  Xanthosine <=> Xanthine. Xanthosine + H2O <=> Xanthine + D-Ribose (R02143, EC 3.2.2.1). Catalysed by purine nucleosidase: BleG1_3873.
  Xanthosine <=> Xanthine. Xanthosine + Orthophosphate <=> Xanthine + alpha-D-Ribose 1-phosphate (R02297, EC 2.4.2.1). Catalysed by purine-nucleoside phosphorylase: BleG1_0535; purine-nucleoside phosphorylase: BleG1_3906.
  L-Asparagine <=> L-Aspartate. L-Asparagine + H2O <=> L-Aspartate + Ammonia (R00485, EC 3.5.1.1). Catalysed by L-asparaginase: BleG1_2056.
  Sulfate <=> Adenylyl sulfate. ATP + Sulfate <=> Diphosphate + Adenylyl sulfate (R00529, EC 2.7.7.4). Catalysed by sulfate adenylyltransferase: BleG1_0794.
  L-Asparagine <=> L-Aspartate. ATP + L-Aspartate + L-Glutamine + H2O <=> AMP + Diphosphate + L-Asparagine + L-Glutamate (R00578, EC 6.3.5.4). Catalysed by asparagine synthase (glutamine-hydrolysing): BleG1_1576, BleG1_2574.
  N-Acetylornithine <=> L-Ornithine. N-Acetylornithine + H2O <=> Acetate + L-Ornithine (R00669, EC 3.5.1.16). Catalysed by acetylornithine deacetylase: BleG1_0771.
  Ethanol <=> Acetaldehyde. Ethanol + NADP+ <=> Acetaldehyde + NADPH + H+ (R00746, EC 1.1.1.2). Catalysed by alcohol dehydrogenase (NADP+): BleG1_0311.
  Ethanol <=> Acetaldehyde. Ethanol + NAD+ <=> Acetaldehyde + NADH + H+ (R00754, EC 1.1.1.1). Catalysed by S-(hydroxymethyl)glutathione dehydrogenase / alcohol dehydrogenase: BleG1_0250.
  5-Phosphoribosylamine <=> 5-Phospho-alpha-D-ribose 1-diphosphate. 5-Phosphoribosylamine + Diphosphate + L-Glutamate <=> L-Glutamine + 5-Phospho-alpha-D-ribose 1-diphosphate + H2O (R01072, EC 2.4.2.14). Catalysed by amidophosphoribosyltransferase: BleG1_1001.
  L-Leucine <=> 4-Methyl-2-oxopentanoate. L-Leucine + H2O + NAD+ <=> 4-Methyl-2-oxopentanoate + Ammonia + NADH + H+ (R01088, EC 1.4.1.9). Catalysed by leucine dehydrogenase: BleG1_2432.
  L-Leucine <=> 4-Methyl-2-oxopentanoate. L-Leucine + 2-Oxoglutarate <=> 4-Methyl-2-oxopentanoate + L-Glutamate (R01090, EC 2.6.1.42). Catalysed by branched-chain amino acid aminotransferase: BleG1_1683.
  alpha-D-Glucose <=> beta-D-Glucose (R01602, EC 5.1.3.3). Catalysed by aldose 1-epimerase: BleG1_3921.
  beta-D-Glucose <=> beta-D-Glucose 6-phosphate. ATP + beta-D-Glucose <=> ADP + beta-D-Glucose 6-phosphate (R01600, EC 2.7.1.2). Catalysed by glucokinase: BleG1_1538.
  Apo-[acyl-carrier protein] <=> Acyl-carrier protein. CoA + Apo-[acyl-carrier protein] <=> Adenosine 3',5'-bisphosphate + Acyl-carrier protein (R01625, EC 2.7.8.7). Catalysed by holo-[acyl-carrier protein] synthase: BleG1_3231.
  alpha-D-Glucose <=> alpha-D-Glucose 6-phosphate. ATP + alpha-D-Glucose <=> ADP + alpha-D-Glucose 6-phosphate (R01786, EC 2.7.1.2). Catalysed by glucokinase: BleG1_1538.
  N-Acetylornithine <=> N-Acetyl-L-glutamate 5-semialdehyde. N-Acetylornithine + 2-Oxoglutarate <=> N-Acetyl-L-glutamate 5-semialdehyde + L-Glutamate (R02283, EC 2.6.1.11). Catalysed by acetylornithine/N-succinyldiaminopimelate aminotransferase: BleG1_2411, BleG1_2553.
  Prunasin <=> Mandelonitrile. Prunasin + H2O <=> Mandelonitrile + D-Glucose (R02558, EC 3.2.1.21). Catalysed by beta-glucosidase: BleG1_0578, BleG1_3469.
  N6-Acetyl-LL-2,6-diaminoheptanedioate <=> LL-2,6-Diaminoheptanedioate. N6-Acetyl-LL-2,6-diaminoheptanedioate + H2O <=> Acetate + LL-2,6-Diaminoheptanedioate (R02733, EC 3.5.1.47). Catalysed by N-acetyldiaminopimelate deacetylase: BleG1_2410.
  Prunasin <=> Amygdalin. Prunasin + D-Glucose <=> Amygdalin + H2O (R02985, EC 3.2.1.21). Catalysed by beta-glucosidase: BleG1_0578, BleG1_3469.
  (S)-3-Hydroxybutanoyl-CoA <=> Crotonoyl-CoA. (S)-3-Hydroxybutanoyl-CoA <=> Crotonoyl-CoA + H2O (R03026, EC 4.2.1.150). Catalysed by short-chain-enoyl-CoA hydratase: BleG1_1323.
  Links (S)-2-Methylbutanoyl-CoA and CoA. (S)-2-Methylbutanoyl-CoA + Enzyme N6-(dihydrolipoyl)lysine <=> CoA + [Dihydrolipoyllysine-residue (2-methylpropanoyl)transferase] S-(2-methylbutanoyl)dihydrolipoyllysine (R03174, EC 2.3.1.168). Catalysed by 2-oxoisovalerate dehydrogenase E2 component (dihydrolipoyl transacylase): BleG1_2428.
  5-Phosphoribosylamine <=> 5'-Phosphoribosylglycinamide. ATP + 5-Phosphoribosylamine + Glycine <=> ADP + Orthophosphate + 5'-Phosphoribosylglycinamide (R04144, EC 6.3.4.13). Catalysed by phosphoribosylamine---glycine ligase: BleG1_1005.
  5'-Phosphoribosylglycinamide <=> 5'-Phosphoribosyl-N-formylglycinamide. 10-Formyltetrahydrofolate + 5'-Phosphoribosylglycinamide <=> Tetrahydrofolate + 5'-Phosphoribosyl-N-formylglycinamide (R04325, EC 2.1.2.2). Catalysed by phosphoribosylglycinamide formyltransferase 1: BleG1_1003.
  5'-Phosphoribosyl-N-formylglycinamide <=> 2-(Formamido)-N1-(5'-phosphoribosyl)acetamidine. ATP + 5'-Phosphoribosyl-N-formylglycinamide + L-Glutamine + H2O <=> ADP + Orthophosphate + 2-(Formamido)-N1-(5'-phosphoribosyl)acetamidine + L-Glutamate (R04463, EC 6.3.5.3). Catalysed by phosphoribosylformylglycinamidine synthase subunit PurS: BleG1_0998; phosphoribosylformylglycinamidine synthase subunit PurQ / glutaminase: BleG1_0999; phosphoribosylformylglycinamidine synthase subunit PurL: BleG1_1000.
  2-(Formamido)-N1-(5'-phosphoribosyl)acetamidine <=> Aminoimidazole ribotide. ATP + 2-(Formamido)-N1-(5'-phosphoribosyl)acetamidine <=> ADP + Orthophosphate + Aminoimidazole ribotide (R04208, EC 6.3.3.1). Catalysed by phosphoribosylformylglycinamidine cyclo-ligase: BleG1_1002.
  Aminoimidazole ribotide <=> 5-Carboxyamino-1-(5-phospho-D-ribosyl)imidazole. ATP + Aminoimidazole ribotide + HCO3- <=> ADP + Orthophosphate + 5-Carboxyamino-1-(5-phospho-D-ribosyl)imidazole (R07404, EC 6.3.4.18). Catalysed by 5-(carboxyamino)imidazole ribonucleotide synthase: BleG1_0995.
  5-Carboxyamino-1-(5-phospho-D-ribosyl)imidazole <=> 1-(5-Phospho-D-ribosyl)-5-amino-4-imidazolecarboxylate (R07405, EC 5.4.99.18). Catalysed by 5-(carboxyamino)imidazole ribonucleotide mutase: BleG1_0994.
  1-(5-Phospho-D-ribosyl)-5-amino-4-imidazolecarboxylate <=> 1-(5'-Phosphoribosyl)-5-amino-4-(N-succinocarboxamide)-imidazole. ATP + 1-(5-Phospho-D-ribosyl)-5-amino-4-imidazolecarboxylate + L-Aspartate <=> ADP + Orthophosphate + 1-(5'-Phosphoribosyl)-5-amino-4-(N-succinocarboxamide)-imidazole (R04591, EC 6.3.2.6). Catalysed by phosphoribosylaminoimidazole-succinocarboxamide synthase: BleG1_0997.
  1-(5'-Phosphoribosyl)-5-amino-4-(N-succinocarboxamide)-imidazole <=> 1-(5'-Phosphoribosyl)-5-amino-4-imidazolecarboxamide. 1-(5'-Phosphoribosyl)-5-amino-4-(N-succinocarboxamide)-imidazole <=> Fumarate + 1-(5'-Phosphoribosyl)-5-amino-4-imidazolecarboxamide (R04559, EC 4.3.2.2). Catalysed by adenylosuccinate lyase: BleG1_0996.
  1-(5'-Phosphoribosyl)-5-amino-4-imidazolecarboxamide <=> 1-(5'-Phosphoribosyl)-5-formamido-4-imidazolecarboxamide. 10-Formyltetrahydrofolate + 1-(5'-Phosphoribosyl)-5-amino-4-imidazolecarboxamide <=> Tetrahydrofolate + 1-(5'-Phosphoribosyl)-5-formamido-4-imidazolecarboxamide (R04560, EC 2.1.2.3). Catalysed by phosphoribosylaminoimidazolecarboxamide formyltransferase / IMP cyclohydrolase: BleG1_1004.
  2-Octaprenyl-6-methoxy-1,4-benzoquinone <=> 2-Octaprenyl-3-methyl-6-methoxy-1,4-benzoquinone. 2-Octaprenyl-6-methoxy-1,4-benzoquinone + S-Adenosyl-L-methionine <=> 2-Octaprenyl-3-methyl-6-methoxy-1,4-benzoquinone + S-Adenosyl-L-homocysteine (R04990). Catalysed by demethylmenaquinone methyltransferase / 2-methoxy-6-polyprenyl-1,4-benzoquinol methylase: BleG1_2034.
  Links Sinigrin and Sinigrin-6-phosphate. Sinigrin + Protein N(pi)-phospho-L-histidine <=> Sinigrin-6-phosphate + Protein histidine (R13791, EC 2.7.1.-). Catalysed by beta-glucoside PTS system EIICBA component: BleG1_0538.
  UDP-glucose <=> D-Glucose 1-phosphate. UTP + D-Glucose 1-phosphate <=> Diphosphate + UDP-glucose (R00289, EC 2.7.7.9). Catalysed by UTP--glucose-1-phosphate uridylyltransferase: BleG1_3491.
  D-Fructose <=> D-Fructose 6-phosphate. ATP + D-Fructose <=> ADP + D-Fructose 6-phosphate (R00760, EC 2.7.1.4). Catalysed by fructokinase: BleG1_0940.
  Sucrose <=> D-Fructose. Sucrose + H2O <=> D-Fructose + D-Glucose (R00801, EC 3.2.1.20, 3.2.1.26). Catalysed by alpha-glucosidase: BleG1_0776, BleG1_1801; beta-fructofuranosidase: BleG1_1870, BleG1_3411.
  (S)-3-Methyl-2-oxopentanoic acid + Enzyme N6-(lipoyl)lysine <=> [Dihydrolipoyllysine-residue (2-methylpropanoyl)transferase] S-(2-methylbutanoyl)dihydrolipoyllysine + CO2 (R04225, EC 1.2.4.4). Catalysed by 2-oxoisovalerate dehydrogenase E1 component subunit alpha: BleG1_2430; 2-oxoisovalerate dehydrogenase E1 component subunit beta: BleG1_2429.
  Prephytoene diphosphate <=> all-trans-Phytoene + Diphosphate (R07270, EC 2.5.1.32). Catalysed by 15-cis-phytoene synthase: BleG1_0508.
  Enzyme N6-(dihydrolipoyl)lysine + NAD+ <=> Enzyme N6-(lipoyl)lysine + NADH + H+ (R07618, EC 1.8.1.4). Catalysed by dihydrolipoyl dehydrogenase: BleG1_2399, BleG1_2431.
  Sinigrin-6-phosphate + H2O <=> Allyl isothiocyanate + Sulfate + D-Glucose 6-phosphate (R13792, EC 3.2.1.86). Catalysed by 6-phospho-beta-glucosidase: BleG1_0539.

Other genes on the map
  BleG1_1155: nitric oxide synthase oxygenase subunit [K00491; EC 1.14.14.47]
  BleG1_2291: phosphate acyltransferase [K03621; EC 2.3.1.274]
  BleG1_3612: hypothetical protein [K23989; EC 3.2.1.96]
  BleG1_1613: acyl carrier protein [K24111]

The pathway described above: Biosynthesis of secondary metabolites - Shouchella lehensis
KEGG pathway ble01110

Modules complete in this genome
  Valine/isoleucine biosynthesis, pyruvate => valine / 2-oxobutanoate => isoleucine (M00019)
  Cysteine biosynthesis, serine => cysteine (M00021)
  Shikimate pathway, phosphoenolpyruvate + erythrose-4P => chorismate (M00022)
  Tryptophan biosynthesis, chorismate => tryptophan (M00023)
  Riboflavin biosynthesis, plants and bacteria, GTP => riboflavin/FMN/FAD (M00125)
  C10-C20 isoprenoid biosynthesis, bacteria (M00364)
  Histidine biosynthesis, PRPP => histidine (M00026)
  Pantothenate biosynthesis, valine/L-aspartate => pantothenate (M00119)
  Threonine biosynthesis, aspartate => homoserine => threonine (M00018)
  C5 isoprenoid biosynthesis, non-mevalonate pathway (M00096)
  Lycopene biosynthesis, geranylgeranyl-PP => lycopene (M00097)
  Leucine biosynthesis, 2-oxoisovalerate => 2-oxoisocaproate (M00432)
  dTDP-L-Rha biosynthesis, Glc-1P => dTDP-L-Rha (M00793)
  Petrobactin biosynthesis, spermidine => petrobactin (M01060)
